One subsystem of blankName (QuantitativeBiology/ai-hackathon-humangem), a genome-scale metabolic model of Homo sapiens: 441 reactions and 70 genes (part 1 of 3).

reaction | equation | compartment | EC | gene rule | PMID
Transport into the Mitochondria (Carnitine) | ocosatetraenoylcarnitine [cytosol] <-> ocosatetraenoylcarnitine [mitochondria] | several | - | SLC25A20 | -
Aldehyde Dehydrogenase (Pristanal, NAD) | H2O + NAD+ + 2(S)-pristanal -> 2 H+ + NADH + (2S)-pristanic acid | cytosol | - | ALDH3A2 | 11591435, 8528251
Fatty-Acid- Coenzyme A Ligase | ATP + CoA + (2S)-pristanic acid -> AMP + PPi + Pristanoyl Coenzyme A | cytosol | 6.2.1.3 | SLC27A2 | 11591435
Transport into the Mitochondria (Carnitine) | eicosanoylcarnitine [cytosol] <-> eicosanoylcarnitine [mitochondria] | several | - | SLC25A20 | -
C160 Transport into the Mitochondria | L-palmitoylcarnitine [cytosol] <-> L-palmitoylcarnitine [mitochondria] | several | - | SLC25A20 | 14598172
C161 Transport into the Mitochondria | palmitoleoyl-carnitine [cytosol] <-> palmitoleoyl-carnitine [mitochondria] | several | 2.3.1.21 | SLC25A20 | -
C180 Transport into the Mitochondria | stearoylcarnitine [cytosol] <-> stearoylcarnitine [mitochondria] | several | - | SLC25A20 | 14598172
Arachidonic Acid Transport into the Mitochondria | arachidonyl-carnitine [cytosol] <-> arachidonyl-carnitine [mitochondria] | several | - | SLC25A20 | 14598172
C226 Transport into the Mitochondria | docosahexaenoylcarnitine [cytosol] <-> docosahexaenoylcarnitine [mitochondria] | several | - | - | 14598172
Transport into the Mitochondria (Carnitine) | (7Z,10Z,13Z,16Z,19Z)-docosapentaenoylcarnitine [cytosol] <-> (7Z,10Z,13Z,16Z,19Z)-docosapentaenoylcarnitine [mitochondria] | several | - | SLC25A20 | -
Transport into the Mitochondria (Carnitine) | (4Z,7Z,10Z,13Z,16Z)-docosapentaenoylcarnitine [cytosol] <-> (4Z,7Z,10Z,13Z,16Z)-docosapentaenoylcarnitine [mitochondria] | several | 3.5.4.12 | SLC25A20 | -
Transport into the Mitochondria (Carnitine) | eicosatrienoylcarnitine [cytosol] <-> eicosatrienoylcarnitine [mitochondria] | several | - | SLC25A20 | -
Transport of 2, 6 Dimethylheptanoyl Carnitine, Mitochondrial | 2,6-dimethylheptanoyl-carnitine [cytosol] <-> 2,6-dimethylheptanoyl-carnitine [mitochondria] | several | 2.5.1.1 | - | -
4, 8 Dimethylnonanoyl Carnitine Transport, Mitochondrial | 4,8-dimethylnonanoylcarnitine [cytosol] <-> 4,8-dimethylnonanoylcarnitine [mitochondria] | several | 2.3.1.21 | - | 9299016, 9819701
Transport of 8Z,11Z,14Z,17Z-Eicosatetraenoylcarnitine, Mitochondrial | (8Z,11Z,14Z,17Z)-eicosatetraenoylcarnitine [cytosol] <-> (8Z,11Z,14Z,17Z)-eicosatetraenoylcarnitine [mitochondria] | several | - | SLC25A20 | -
Fatty-Acyl-Acp Hydrolase | H2O + Cis-Tetradec-7-Enoyl-[Acyl-Carrier Protein] (N-C14:1) <-> (9E)-tetradecenoic acid + [ACP] + H+ | cytosol | 3.1.2.14 | OLAH | 9159116
Fatty-Acyl-Acp Hydrolase | H2O + Cis-Hexadec-9-Enoyl-[Acyl-Carrier Protein] (N-C16:1) <-> [ACP] + H+ + palmitolate | cytosol | 3.1.2.14 | OLAH | 9159116
Fatty-Acyl-Acp Hydrolase | H2O + Octadecanoyl-ACP (N-C18:0ACP) <-> [ACP] + H+ + stearate | cytosol | 3.1.2.14 | OLAH | 9159116
Fatty-Acyl-Acp Hydrolase | H2O + Cis-Octadec-11-Enoyl-[Acyl-Carrier Protein] (N-C18:1) <-> [ACP] + H+ + oleate | cytosol | 3.1.2.14 | OLAH | 9159116
Fatty-Acyl-Acp Hydrolase | H2O + Linoleic Acid ACP (All Cis) <-> [ACP] + H+ + linoleate | cytosol | 3.1.2.14 | - | 9159116
Fatty-Acyl-Acp Hydrolase | H2O + Linoelaidic Acid ACP (All Trans) <-> (6Z,9Z)-octadecadienoic acid + [ACP] + H+ | cytosol | 3.1.2.14 | - | 9159116
Fatty-Acyl-Acp Hydrolase | H2O + Octadecynoyl-ACP (N-C18:2ACP) <-> [ACP] + H+ + Octadecadienoate (N-C18:2) | cytosol | 3.1.2.14 | OLAH | 9159116
Long-Chain-Fatty-Acid---Coa Ligase | ATP + CoA + palmitolate -> AMP + PPi + (2E)-hexadecenoyl-CoA | cytosol | 6.2.1.3 | ACSL4 or ACSL3 or ACSBG2 or SLC27A2 or ACSL1 or ACSL6 or ACSL5 | 8584017
Carnitine O-Palmitoyltransferase | L-carnitine + (2E)-hexadecenoyl-CoA <-> CoA + hexadecenoylcarnitine(9) | cytosol | 2.3.1.21 | CPT1A or CPT1C or CPT1B | -
C161 Transport into the Mitochondria | hexadecenoylcarnitine(9) [cytosol] <-> hexadecenoylcarnitine(9) [mitochondria] | several | 2.3.1.21 | SLC25A20 | -
C161 Transport into the Mitochondria | CoA + hexadecenoylcarnitine(9) <-> (2E)-hexadecenoyl-CoA + L-carnitine | mitochondria | 2.3.1.21 | CPT2 | -
Beta Oxidation Fatty Acid | (2E)-hexadecenoyl-CoA + 4 CoA + 3 FAD + 4 H2O + 4 NAD+ -> 4 acetyl-CoA + 3 FADH2 + 4 H+ + 4 NADH + octanoyl-CoA | mitochondria | 4.2.1.74 | ACADM or ACADS | -
Acetyl Coenzyme A C-Acyltransferase | CoA + 3-Oxo-Cis-8-Tetradecenoyl Coenzyme A <-> acetyl-CoA + Cis-6-Dodecenoyl Coenzyme A | mitochondria | 2.3.1.16 | HADHA or HADHB or ACAA2 | 10407780, 7775433
Acyl Coenzyme A Oxidase | O2 + Cis-6-Dodecenoyl Coenzyme A -> H2O2 + trans,cis-lauro-2,6-dienoyl-CoA | mitochondria | 1.3.3.6 | ACOX1 | 11356164, 7775433
Trans-Oct-2-Enoyl Coenzyme A Reductase | NADP+ + octanoyl-CoA <-> (2E)-octenoyl-CoA + H+ + NADPH | mitochondria | 1.3.1.38 | MECR | 12654921
Trans-Hexadec-2-Enoyl Coenzyme A Reductase | NADP+ + palmitoyl-CoA <-> (2E)-hexadecenoyl-CoA + H+ + NADPH | mitochondria | 1.3.1.38 | MECR | 12654921
Transport of Octadecenoyl Coenzyme A into Mitochondrial Matrix | CoA + octadecenoylcarnitine(5) <-> L-carnitine + oleoyl-CoA | mitochondria | 2.3.1.21 | CPT2 | 1528846, 1988962
Carnitine Transferase | (9E)-octadecenoylcarnitine + CoA <-> (2E)-octadecenoyl-CoA + L-carnitine | mitochondria | 2.6.1.1 | CPT2 | -
Beta Oxidation Fatty Acid | (2E)-octadecenoyl-CoA + 5 CoA + 4 FAD + 5 H2O + 5 NAD+ -> 5 acetyl-CoA + 4 FADH2 + 5 H+ + 5 NADH + octanoyl-CoA | mitochondria | 4.2.1.74 | ACADM or ACADS | -
Carnitine Transferase | CoA + hexacosanoylcarnitine <-> L-carnitine + hexacosanoyl-CoA | mitochondria | - | CPT2 | -
Transport into the Mitochondria (Carnitine) | CoA + tetracosanoylcarnitine <-> L-carnitine + tetracosanoyl-CoA | mitochondria | - | CPT2 | -
Carnitine Transferase | CoA + Alpha-Linolenyl Carnitine <-> L-carnitine + linolenoyl-CoA | mitochondria | - | CPT2 | -
Carnitine Transferase | CoA + (15Z)-tetracosenoylcarnitine <-> L-carnitine + (15Z)-tetracosenoyl-CoA | mitochondria | 2.1.1.28 | CPT2 | -
Carnitine Transferase | CoA + (9Z,12Z,15Z,18Z,21Z)-tetracosapentaenoylcarnitine <-> L-carnitine + (9Z,12Z,15Z,18Z,21Z)-tetracosapentaenoyl-CoA | mitochondria | - | CPT2 | -
Carnitine Transferase | CoA + (6Z,9Z,12Z,15Z,18Z)-tetracosapentaenoylcarnitine <-> L-carnitine + (6Z,9Z,12Z,15Z,18Z)-tetracosapentaenoyl-CoA | mitochondria | - | CPT2 | -
Carnitine Transferase | CoA + (9Z,12Z,15Z,18Z)-tetracosatetraenoylcarnitine <-> L-carnitine + (9Z,12Z,15Z,18Z)-tetracosatetraenoyl-CoA | mitochondria | 3.6.1.15 | CPT2 | -
Active Transport | L-carnitine [mitochondria] + propanoyl-CoA [cytosol] <-> L-carnitine [cytosol] + propanoyl-CoA [mitochondria] | several | - | - | 12133002, 4475632, 5810070
Transport of Octadecenoyl Coenzyme A into Mitochondrial Matrix | L-carnitine + oleoyl-CoA <-> CoA + octadecenoylcarnitine(5) | cytosol | 2.3.1.21 | CPT1A or CPT1C or CPT1B | 1988962
C181 Transport into the Mitochondria | octadecenoylcarnitine(5) [cytosol] <-> octadecenoylcarnitine(5) [mitochondria] | several | 2.3.1.21 | SLC25A20 | 14598172
Carnitine O-Palmitoyltransferase | (2E)-octadecenoyl-CoA + L-carnitine <-> (9E)-octadecenoylcarnitine + CoA | cytosol | 2.3.1.21 | CPT1A or CPT1C or CPT1B | -
Transport of (9E)-Octadecenoylcarnitine, Mitochondrial | (9E)-octadecenoylcarnitine [cytosol] <-> (9E)-octadecenoylcarnitine [mitochondria] | several | 2.3.1.21 | SLC25A20 | -
Carnitine O-Palmitoyltransferase | L-carnitine + linolenoyl-CoA <-> CoA + Alpha-Linolenyl Carnitine | cytosol | 2.3.1.21 | CPT1A or CPT1C or CPT1B | -
Transport into the Mitochondria (Carnitine) | Alpha-Linolenyl Carnitine [cytosol] <-> Alpha-Linolenyl Carnitine [mitochondria] | several | - | SLC25A20 | -
Production of Decanoylcarnitine | decanoyl-CoA + L-carnitine <-> CoA + Decanoyl Carnitine | cytosol | - | CPT1A or CPT1C or CPT1B | 18767270, 18075239
Production of Decenoylcarnitine | L-carnitine + Decenoyl Coenzyme A <-> CoA + Decenoyl Carnitine | cytosol | - | CPT1A or CPT1C or CPT1B | 7551818
Production of Decadienoylcarnitine | L-carnitine + Decadienoyl Coenzyme A <-> CoA + Decadienoyl Carnitine | cytosol | - | CPT1A or CPT1C or CPT1B | 19578400
Production of Sebacoylcarnitine | L-carnitine + Sebacoyl Coenzyme A <-> CoA + Sebacoyl Carnitine | cytosol | - | CPT1A or CPT1C or CPT1B | 20173117
Transport of Sebacoyl Carnitine into Cytosol | Sebacoyl Carnitine [peroxisome] <-> Sebacoyl Carnitine [cytosol] | several | - | SLC25A20 | 18264800, 11001805, 10486279, 11257506
Production of 3-Ohdecanoylcarnitinec | L-carnitine + (S)-hydroxydecanoyl-CoA <-> CoA + 3-Hydroxydecanoylcarnitine | cytosol | - | CPT1A or CPT1C or CPT1B | 10657396, 15794660
Production of Dodecenoylcarnitine | L-carnitine + (2E)-dodecenoyl-CoA <-> CoA + Dodecenoyl Carnitine | cytosol | - | CPT1A or CPT1C or CPT1B | 18678604
Production of 3-Ohdodecanoylcarnitinec | L-carnitine + (S)-3-hydroxydodecanoyl-CoA <-> CoA + 3-Hydroxydodecanoylcarnitine | cytosol | - | CPT1A or CPT1C or CPT1B | 10657396, 15794660
Production of Tetradecenoylcarnitine | L-carnitine + Tetradecenoyl Coenzyme A <-> CoA + Tetradecenoyl Carnitine | cytosol | - | CPT1A or CPT1C or CPT1B | 19327992, 18670371, 15466478, 11433098
Production of 3-Hydroxytetradecenoyl Carnitine | L-carnitine + 3-Hydroxy Tetradecenoyl-7 Coenzyme A <-> CoA + 3-Hydroxy Tetradecenoyl-7-Carnitine | cytosol | - | CPT1A or CPT1C or CPT1B | 21281499
Production of Tetradecadienoylcarnitine | L-carnitine + Tetradecadienoyl Coenzyme A <-> CoA + Tetradecadienoyl Carnitine | cytosol | - | CPT1A or CPT1C or CPT1B | 11433098
Production of 3-Hydroxytetradeca Dienoyl Carnitine | L-carnitine + 3-Hydroxy Trans5,8Tetradecadienoyl Coenzyme A <-> CoA + 3-Hydroxy Trans5,8Tetradecadienoyl Carnitine | cytosol | - | CPT1A or CPT1C or CPT1B | 21281499
Production of 3-Hydroxytetradecanoylcarnitine | L-carnitine + (S)-3-hydroxytetradecanoyl-CoA <-> CoA + 3-Hydroxy-Tetradecanoyl Carnitine | cytosol | - | CPT1A or CPT1C or CPT1B | 15896654
Production of 3-Hydroxyhexadecenoylcarnitine | L-carnitine + 3-Hydroxyhexadecenoyl Coenzyme A <-> CoA + 3-Hydroxyhexadecenoylcarnitine | cytosol | - | CPT1A or CPT1C or CPT1B | 15794660
Production of 3-Hydroxy Hexadecadienoyl Carnitine | L-carnitine + 3-Hydroxy Trans7,10-Hexadecadienoyl Coenzyme A <-> CoA + 3-Hydroxy Trans7,10-Hexadecadienoyl Carnitine | cytosol | - | CPT1A or CPT1C or CPT1B | 21281499
Production of Hexadecanedioylcarnitine | L-carnitine + Hexadecanedioyl Coenzyme A <-> CoA + Hexadecanedioic Acid Mono-L-Carnitine Ester | cytosol | - | CPT1A or CPT1C or CPT1B | 20173117
Production of 3-Hydroxyhexadecanoylcarnitinec | L-carnitine + 3-Hydroxyhexadecanoyl Coenzyme A <-> CoA + 3-Hydroxyhexadecanoylcarnitine | cytosol | - | CPT1A or CPT1C or CPT1B | 15794660
Production of 3-Hydroxyoctadecenoylcarnitinec | L-carnitine + 3-Hydroxyoctadecenoyl Coenzyme A <-> CoA + 3-Hydroxy-Octadecenoyl Carnitine | cytosol | - | CPT1A or CPT1C or CPT1B | 15794660
Production of 3-Hydroxyoctadecadienoylcarnitine | L-carnitine + 3-Hydroxyoctadecadienoyl Coenzyme A <-> CoA + 3-Hydroxyoctadecadienoylcarnitine | cytosol | - | CPT1A or CPT1C or CPT1B | 15794660
Production of 3-Hydroxyoctadecanoylcarnitine | L-carnitine + (S)-3-Hydroxyoctadecanoyl Coenzyme A <-> CoA + 3-Hydroxyoctadecanoyl Carnitine | cytosol | - | CPT1A or CPT1C or CPT1B | 7977144
Production of 3-Hydroxybytyryl Carnitinec | L-carnitine + (R)-3-hydroxybutanoyl-CoA <-> CoA + 3-Hydroxy Butyryl Carnitine | cytosol | - | CPT1A or CPT1C or CPT1B | 17442642
Production of Isovalerylcarnitine | L-carnitine + isovaleryl-CoA <-> CoA + Isovaleryl Carnitine | cytosol | - | CPT1A or CPT1C or CPT1B | 20807522, 20591710
Production of Tiglylcarnitine | L-carnitine + tiglyl-CoA <-> CoA + Tiglyl Carnitine | cytosol | - | CPT1A or CPT1C or CPT1B | 8930414, 14518824
Production of Hexanoylcarnitine | hexanoyl-CoA + L-carnitine <-> CoA + Hexanoyl Carnitine | cytosol | - | CPT1A or CPT1C or CPT1B | 8214594, 8496747, 8491807
Production of Adipoylcarnitine | L-carnitine + Adipoyl Coenzyme A <-> CoA + Adipoyl Carnitine | cytosol | - | CPT1A or CPT1C or CPT1B | -
Transport of Adipoyl Carnitine into Cytosol | Adipoyl Carnitine [peroxisome] <-> Adipoyl Carnitine [cytosol] | several | - | SLC25A20 | 18264800, 11001805, 10486279, 11257506
Production of Ocetenoylcarnitine | L-carnitine + Octenoyl Coenzyme A <-> CoA + Octenoyl Carnitine | cytosol | - | CPT1A or CPT1C or CPT1B | 16046200
Production of Suberylcarnitine | L-carnitine + Suberyl Coenzyme A <-> CoA + Suberyl Carnitine | cytosol | - | CPT1A or CPT1C or CPT1B | -
Transport of Suberyl Carnitine into Cytosol | Suberyl Carnitine [peroxisome] <-> Suberyl Carnitine [cytosol] | several | - | SLC25A20 | 18264800, 11001805, 10486279, 11257506
Formation of Dodecanedioyl Carnitine | L-carnitine + Dodecanedioyl Coenzyme A <-> CoA + Dodecanedioyl Carnitine | cytosol | - | CPT1A or CPT1C or CPT1B | 16146704
Transport of Dodecanedioyl Carnitine into Cytosol | Dodecanedioyl Carnitine [peroxisome] <-> Dodecanedioyl Carnitine [cytosol] | several | - | SLC25A20 | 18264800, 11001805, 10486279, 11257506
Succ->C4Dcc | L-carnitine + succinyl-CoA <-> CoA + Succinyl Carnitine | cytosol | - | CPT1A or CPT1C or CPT1B | 15060085
Transport of Succinyl Carnitine into Cytosol | Succinyl Carnitine [peroxisome] <-> Succinyl Carnitine [cytosol] | several | - | SLC25A20 | 18264800, 11001805, 10486279, 11257506
Production of Glutaryl Carnitine | H+ + L-carnitine + glutaryl-CoA <-> CoA + Glutaryl Carnitine | cytosol | - | CPT1A or CPT1C or CPT1B | 16602100
(3-Hydroxyisovalerylcoa->3-Hydroxyisovalerylcarnitine) | L-carnitine + 3-Hydroxyisovaleryl Coenzyme A <-> CoA + 3-Hydroxy-Isovaleryl Carnitine | cytosol | - | CPT1A or CPT1C or CPT1B | 8582058
Transport of 11-Octadecenoyl Carnitine into the Mitochondrial Matrix | L-carnitine + 11-Octadecenoyl Coenzyme A <-> CoA + 11-Octadecenoyl Carnitine | cytosol | - | CPT1A or CPT1C or CPT1B | 10856709, 9063439, 11257506
Transport of 11-Octadecenoyl Carnitine into the Mitochondrial Matrix | 11-Octadecenoyl Carnitine [cytosol] <-> 11-Octadecenoyl Carnitine [mitochondria] | several | - | SLC25A20 | 10856709, 9063439, 11257506
Transport of 11-Octadecenoyl Carnitine into the Mitochondrial Matrix | CoA + 11-Octadecenoyl Carnitine <-> L-carnitine + 11-Octadecenoyl Coenzyme A | mitochondria | - | CPT2 | 10856709, 9063439, 11257506
Transport of Octadecenoyl Coenzyme A into Mitochondrial Matrix | CoA + Octadecenoyl Carnitine (Hypothetical, Position Of Double Bond Unknown) <-> L-carnitine + Octadecenoyl Coenzyme A | mitochondria | - | CPT2 | 10856709, 9063439, 11257506
Fatty Acid Beta Oxidation (C18:1->C18:1Oh), Mitochondrial | FAD + H2O + Octadecenoyl Coenzyme A -> FADH2 + 3-Hydroxyoctadecenoyl Coenzyme A | mitochondria | - | ACADVL and HADHA | 9510849
Transport of 3-Hydroxyoctadecenoylcoa from Mitochondria into the Cytosol | 3-Hydroxyoctadecenoyl Coenzyme A [mitochondria] <-> 3-Hydroxyoctadecenoyl Coenzyme A [cytosol] | several | - | DBI | 20511713, 11859412, 16908521, 8001684
Beta Oxidation Fatty Acid | 5 CoA + 4 FAD + 5 H2O + 5 NAD+ + 11-Octadecenoyl Coenzyme A -> 5 acetyl-CoA + 4 FADH2 + 5 H+ + 5 NADH + octanoyl-CoA | mitochondria | 4.2.1.74 | ACADM or ACADS | -
Fatty Acid Beta Oxidation (C18:1->C16:1), Mitochondrial | CoA + FAD + H2O + NAD+ + 11-Octadecenoyl Coenzyme A -> acetyl-CoA + FADH2 + H+ + NADH + palmitoleoyl-CoA | mitochondria | - | ACADVL and HADHA and HADHB | 20195903, 20490924, 17143551
Beta Oxidation Fatty Acid | 4 CoA + 3 FAD + 4 H2O + 4 NAD+ + palmitoleoyl-CoA -> 4 acetyl-CoA + 3 FADH2 + 4 H+ + 4 NADH + octanoyl-CoA | mitochondria | 4.2.1.74 | ACADM or ACADS | -
Fatty Acid Beta Oxidation (C16:1->C14:1), Mitochondrial | CoA + FAD + H2O + NAD+ + palmitoleoyl-CoA -> acetyl-CoA + FADH2 + H+ + NADH + 7-Tetradecenoyl Coenzyme A | mitochondria | - | ACADVL and HADHA and HADHB | 20195903, 20490924, 17143551
Fatty Acid Beta Oxidation (C14:1->C12:1), Mitochondrial | CoA + FAD + H2O + NAD+ + 7-Tetradecenoyl Coenzyme A -> acetyl-CoA + FADH2 + H+ + NADH + 5-Dodecenoyl Coenzyme A | mitochondria | - | ACADVL and HADHA and HADHB | 20195903, 20490924, 17143551
Fatty Acid Beta Oxidation (C12:1->C10:1), Mitochondrial | CoA + FAD + H2O + NAD+ + 5-Dodecenoyl Coenzyme A -> acetyl-CoA + FADH2 + H+ + NADH + trans-3-decenoyl-CoA | mitochondria | - | ACADM and ECHS1 and HADH and ACAA2 | 20195903, 20490924, 17143551
Fatty Acid Beta Oxidation (C14:1->C14:1Oh), Mitochondrial | FAD + H2O + 7-Tetradecenoyl Coenzyme A -> FADH2 + 3-Hydroxy Tetradecenoyl-7 Coenzyme A | mitochondria | - | ACADVL and HADHA | 21281499
Transport of 3-Hydroxytetradecenoyl Coenzyme A from Mitochondria into Cytosol | 3-Hydroxy Tetradecenoyl-7 Coenzyme A [mitochondria] <-> 3-Hydroxy Tetradecenoyl-7 Coenzyme A [cytosol] | several | - | DBI | 20511713, 11859412, 16908521, 8001684
Production of 3-Hydroxyhexadecenoylcoa | FAD + H2O + palmitoleoyl-CoA -> FADH2 + 3-Hydroxyhexadecenoyl Coenzyme A | mitochondria | - | ACADVL and HADHA | 9510849, 10657369
Transport of 3-Hydroxyhexadecenoylcoa from Mitochondria into the Cytosol | 3-Hydroxyhexadecenoyl Coenzyme A [mitochondria] <-> 3-Hydroxyhexadecenoyl Coenzyme A [cytosol] | several | - | DBI | 20511713, 11859412, 16908521, 8001684
Transport of Octadecenoyl Coenzyme A into Mitochondrial Matrix | L-carnitine + Octadecenoyl Coenzyme A <-> CoA + Octadecenoyl Carnitine (Hypothetical, Position Of Double Bond Unknown) | cytosol | - | CPT1A or CPT1C or CPT1B | 10856709, 9063439, 11257506
Transport of Octadecenoyl Coenzyme A into Mitochondrial Matrix | Octadecenoyl Carnitine (Hypothetical, Position Of Double Bond Unknown) [cytosol] <-> Octadecenoyl Carnitine (Hypothetical, Position Of Double Bond Unknown) [mitochondria] | several | - | SLC25A20 | 10856709, 9063439, 11257506
Fatty Acid Beta Oxidation (C18:3->C16:3), Mitochondrial | CoA + FAD + H2O + linolenoyl-CoA + NAD+ -> acetyl-CoA + FADH2 + H+ + NADH + 7,10,13-Hexadecatrienoyl Coenzyme A | mitochondria | - | ACADVL and HADHA and HADHB | 20195903, 20490924, 17143551
Fatty Acid Beta Oxidation (C16:3->C14:3), Mitochondrial | CoA + FAD + H2O + NAD+ + 7,10,13-Hexadecatrienoyl Coenzyme A -> acetyl-CoA + FADH2 + H+ + NADH + 5,8,11-Tetradecatrienoyl Coenzyme A | mitochondria | - | ACADVL and HADHA and HADHB | 20195903, 20490924, 17143551
Fatty Acid Beta Oxidation (C14:3->C12:3), Mitochondrial | CoA + FAD + H2O + NAD+ + 5,8,11-Tetradecatrienoyl Coenzyme A -> acetyl-CoA + FADH2 + H+ + NADH + 3,6,9-Dodecatrienoyl Coenzyme A | mitochondria | - | ACADVL and HADHA and HADHB | 20195903, 20490924, 17143551
Isomerization (C12:3), Mitochondrial | 3,6,9-Dodecatrienoyl Coenzyme A -> 2,6,9-Dodecatrienoyl Coenzyme A | mitochondria | - | ECI1 | 15351645
Fatty Acid Beta Oxidation (C12:3->C10:2), Mitochondrial | CoA + H2O + NAD+ + 2,6,9-Dodecatrienoyl Coenzyme A -> acetyl-CoA + H+ + NADH + 4,7-Decadienoyl Coenzyme A | mitochondria | - | ECHS1 and HADH and ACAA2 | 20195903, 20490924, 17143551
Fatty Acid Beta Oxidation (C10:2->C10:3), Mitochondrial | FAD + 4,7-Decadienoyl Coenzyme A -> FADH2 + 2,4,7-Decatrienoyl Coenzyme A | mitochondria | - | ACADM | 15337167
Fatty Acid Beta Oxidation (C10:3->C10:2), Mitochondrial | H+ + NADPH + 2,4,7-Decatrienoyl Coenzyme A -> NADP+ + 3,7-Decadienoyl Coenzyme A | mitochondria | - | DECR1 | 7818482
Isomerization (C10:2), Mitochondrial | 3,7-Decadienoyl Coenzyme A -> 2,7-Decadienoyl Coenzyme A | mitochondria | - | ECI1 | 15351645
Fatty Acid Beta Oxidation (C10:2->C8:1), Mitochondrial | CoA + H2O + NAD+ + 2,7-Decadienoyl Coenzyme A -> acetyl-CoA + H+ + NADH + 5-Octenoyl Coenzyme A | mitochondria | - | ECHS1 and HADH and ACAA2 | 20195903, 20490924, 17143551
Fatty Acid Beta Oxidation (C8:1->C6:1), Mitochondrial | CoA + FAD + H2O + NAD+ + 5-Octenoyl Coenzyme A -> acetyl-CoA + FADH2 + H+ + NADH + 3-Hexenoyl Coenzyme A | mitochondria | - | ACADM and ECHS1 and HADH and ACAA2 | 20195903, 20490924, 17143551
Isomerization (C6:1), Mitochondrial | 3-Hexenoyl Coenzyme A -> (2E)-hexenoyl-CoA | mitochondria | - | ECI1 | 15351645
Trans-Hex-2-Enoyl Coenzyme A Reductase | (2E)-hexenoyl-CoA + H+ + NADPH <-> hexanoyl-CoA + NADP+ | mitochondria | 1.3.1.38 | MECR | 12654921
Hexanoyl-CoA hydrolase, Mitochondrial | H2O + hexanoyl-CoA -> CoA + H+ + hexanoic acid | mitochondria | - | ACOT9 | -
Hydrolysis of 7, 10, 13-Hexadecatrienoylcoa to 7, 10, 13-Hexadecatrienoic Acid | H2O + 7,10,13-Hexadecatrienoyl Coenzyme A -> CoA + H+ + (Z,Z,Z)-7,10,13-Hexadecatrienoic Acid | mitochondria | 3.1.2.2 | ACOT7 or ACOT8 or ACOT13 or ACOT2 | 11755680
Beta Oxidation Fatty Acid | 5 CoA + 4 FAD + 5 H2O + 5 NAD+ + oleoyl-CoA -> 5 acetyl-CoA + 4 FADH2 + 5 H+ + 5 NADH + octanoyl-CoA | mitochondria | 4.2.1.74 | ACADM or ACADS | -
Fatty-Acid- Coenzyme A Ligase | ATP + CoA + elaidate -> (2E)-octadecenoyl-CoA + AMP + PPi | cytosol | 6.2.1.3 | ACSL1 | 15292367
Fatty-Acid- Coenzyme A Ligase (Butanoate), Mitochondrial | ATP + CoA + butyrate -> AMP + butyryl-CoA + PPi | mitochondria | 6.2.1.2 | ACSM1 | 11470804, 3297476
Beta Oxidation of Long Chain Fatty Acid | CoA + H2O + NAD+ + 4,8-Dimethylnonanoyl Coenzyme A -> acetyl-CoA + 3 H+ + NADH + 2,6-Dimethylheptanoyl Coenzyme A | mitochondria | 1.3.99.3 | ACADM | 9819701
Beta Oxidation of Long Chain Fatty Acid (Odd Chain) | 7 CoA + 7 FAD + 7 H2O + heptadecanoyl-CoA + 7 NAD+ -> 7 acetyl-CoA + 7 FADH2 + 7 H+ + 7 NADH + propanoyl-CoA | mitochondria | 1.3.99.3 | ACADM | 2565344
Beta Oxidation of Fatty Acid | (6Z,9Z)-octadecadienoyl-CoA + 5 CoA + 3 FAD + 5 H2O + 5 NAD+ -> 5 acetyl-CoA + 3 FADH2 + 5 H+ + 5 NADH + octanoyl-CoA | mitochondria | 4.2.1.74 | ACADM or ACADS | -
Beta Oxidation of Long Chain Fatty Acid | 5 CoA + 2 FAD + gamma-linolenoyl-CoA + 5 H2O + 5 NAD+ -> 5 acetyl-CoA + 2 FADH2 + 5 H+ + 5 NADH + octanoyl-CoA | peroxisome | 4.2.1.74 | (ACAA1 and HSD17B4 and ACOX1) or (ACAA1 and EHHADH and ACOX1) | -
Acetyl Coenzyme A C-Acyltransferase | 3-oxo-all-cis-6,9,12,15,18-tetracosapentaenoyl-CoA + CoA + 2 H+ <-> acetyl-CoA + (7Z,10Z,13Z,16Z)-docosatetraenoyl-CoA | peroxisome | 2.3.1.16 | ACAA1 | 11734209
Beta Oxidation of Long Chain Fatty Acid | CoA + FAD + H2O + NAD+ + (7Z,10Z,13Z,16Z)-docosatetraenoyl-CoA -> acetyl-CoA + arachidonyl-CoA + FADH2 + H+ + NADH | peroxisome | 4.2.1.74 | (ACAA1 and HSD17B4 and ACOX1) or (ACAA1 and EHHADH and ACOX1) | -
Palmitoyl Coenzyme A:L-Carnitine O-Palmitoyltransferase | arachidonyl-CoA + L-carnitine -> CoA + arachidonyl-carnitine | peroxisome | 2.3.1.21 | CPT1A and CPT2 | 1735445, 1988962, 2355017, 6361812, 7892212
Peroxisomal Acyl Coenzyme A Thioesterase | H2O + (7Z,10Z,13Z,16Z)-docosatetraenoyl-CoA -> CoA + H+ + adrenic acid | peroxisome | 4.1.1.65 | ACOT2 | 10944470
Fatty Acid Beta Oxidation (C8->C6), Peroxisomal | CoA + FAD + H2O + NAD+ + octanoyl-CoA -> acetyl-CoA + FADH2 + H+ + hexanoyl-CoA + NADH | peroxisome | - | ACAA1 and EHHADH and HSD17B4 and ACOX1 | 11411544
Fatty Acid Beta Oxidation (C6->C4), Peroxisomal | CoA + FAD + H2O + hexanoyl-CoA + NAD+ -> acetyl-CoA + butyryl-CoA + FADH2 + H+ + NADH | peroxisome | - | ACAA1 and EHHADH and HSD17B4 and ACOX1 | 11356164
Hexanoyl-CoA hydrolase, Peroxisome | H2O + hexanoyl-CoA -> CoA + H+ + hexanoic acid | peroxisome | - | ACOT8 | -
Beta Oxidation of Long Chain Fatty Acid | CoA + eicosanoyl-CoA + FAD + H2O + NAD+ -> acetyl-CoA + FADH2 + H+ + NADH + stearoyl-CoA | mitochondria | 4.2.1.74 | ACADM or ACADS | -
Beta Oxidation of Long Chain Fatty Acid | CoA + FAD + H2O + NAD+ + stearoyl-CoA -> acetyl-CoA + FADH2 + H+ + NADH + palmitoyl-CoA | mitochondria | 1.3.99.3 | ACADM or ACADS | 2565344, 3035565
Beta Oxidation of Long Chain Fatty Acid | 7 CoA + 7 FAD + 7 H2O + 7 NAD+ + palmitoyl-CoA -> 8 acetyl-CoA + 7 FADH2 + 7 H+ + 7 NADH | mitochondria | 1.3.99.3 | ACADM or ACADS | 2565344, 3035565
Beta Oxidation of Long Chain Fatty Acid | 4 CoA + 4 FAD + 4 H2O + 4 NAD+ + palmitoyl-CoA -> 4 acetyl-CoA + 4 FADH2 + 4 H+ + 4 NADH + octanoyl-CoA | mitochondria | 4.2.1.74 | ACADM or ACADS | -
Fatty Acid Beta Oxidation (C16->C14), Mitochondrial | CoA + FAD + H2O + NAD+ + palmitoyl-CoA -> acetyl-CoA + FADH2 + H+ + myristoyl-CoA + NADH | mitochondria | - | ACADVL and HADHA and HADHB | 20195903, 20490924, 17143551
Beta Oxidation of Long Chain Fatty Acid | 6 CoA + 6 FAD + 6 H2O + myristoyl-CoA + 6 NAD+ -> 7 acetyl-CoA + 6 FADH2 + 6 H+ + 6 NADH | mitochondria | 1.3.99.3 | ACADM or ACADS | 2565344
Trans-Tetradec-2-Enoyl Coenzyme A Reductase | myristoyl-CoA + NADP+ <-> (2E)-tetradecenoyl-CoA + H+ + NADPH | mitochondria | 1.3.1.38 | MECR | 12654921
Fatty Acid Beta Oxidation (C14->C12), Mitochondrial | CoA + FAD + H2O + myristoyl-CoA + NAD+ -> acetyl-CoA + FADH2 + H+ + lauroyl-CoA + NADH | mitochondria | - | ACADVL and HADHA and HADHB | 20195903, 20490924, 17143551
Trans-Dodec-2-Enoyl Coenzyme A Reductase | lauroyl-CoA + NADP+ <-> (2E)-dodecenoyl-CoA + H+ + NADPH | mitochondria | 1.3.1.38 | MECR | 12654921
Fatty Acid Beta Oxidation (C12->C10), Mitochondrial | CoA + FAD + H2O + lauroyl-CoA + NAD+ -> acetyl-CoA + decanoyl-CoA + FADH2 + H+ + NADH | mitochondria | - | ACADM and ECHS1 and HADH and ACAA2 | 20195903, 20490924, 17143551
Trans-Dec-2-Enoyl Coenzyme A Reductase | decanoyl-CoA + NADP+ <-> (2E)-decenoyl-CoA + H+ + NADPH | mitochondria | 1.3.1.38 | MECR | 12654921
Fatty Acid Beta Oxidation (C12->Ohc12), Mitochondrial | FAD + H2O + lauroyl-CoA -> (S)-3-hydroxydodecanoyl-CoA + FADH2 | mitochondria | - | ACADM and ECHS1 | 1730577
Transport of (S)-3-Hydroxydodecanoyl Coenzyme A from Mitochondria into the Cytosol | (S)-3-hydroxydodecanoyl-CoA [mitochondria] <-> (S)-3-hydroxydodecanoyl-CoA [cytosol] | several | - | DBI | 20511713, 11859412, 16908521, 8001684
Fatty Acid Beta Oxidation (C14->C14Oh), Mitochondrial | FAD + H2O + myristoyl-CoA -> (S)-3-hydroxytetradecanoyl-CoA + FADH2 | mitochondria | - | ACADVL and HADHA | 11427448
Transport of (S)-3-Hydroxytetradecanoyl Coenzyme A from Mitochondria into the Cytosol | (S)-3-hydroxytetradecanoyl-CoA [mitochondria] <-> (S)-3-hydroxytetradecanoyl-CoA [cytosol] | several | - | DBI | 20511713, 11859412, 16908521, 8001684
Fatty Acid Beta Oxidation (C16->C16Oh), Mitochondrial | FAD + H2O + palmitoyl-CoA -> FADH2 + 3-Hydroxyhexadecanoyl Coenzyme A | mitochondria | - | ACADVL and HADHA | 9510849, 10657369
Transport of 3-Hydroxyhexadecanoylcoa from Mitochondria into the Cytosol | 3-Hydroxyhexadecanoyl Coenzyme A [mitochondria] <-> 3-Hydroxyhexadecanoyl Coenzyme A [cytosol] | several | - | DBI | 20511713, 11859412, 16908521, 8001684
Fatty Acid Beta Oxidation (C18->C18Oh), Mitochondrial | FAD + H2O + stearoyl-CoA -> FADH2 + (S)-3-Hydroxyoctadecanoyl Coenzyme A | mitochondria | - | ACADVL and HADHA | 11751554
Transport of (S)-3-Hydroxyoctadecanoyl Coenzyme A from Mitochondria into the Cytosol | (S)-3-Hydroxyoctadecanoyl Coenzyme A [mitochondria] <-> (S)-3-Hydroxyoctadecanoyl Coenzyme A [cytosol] | several | - | DBI | 20511713, 11859412, 16908521, 8001684
Beta Oxidation of Fatty Acid | CoA + dihomo-gamma-linolenoyl-CoA + FAD + H2O + NAD+ -> acetyl-CoA + FADH2 + gamma-linolenoyl-CoA + H+ + NADH | mitochondria | 4.2.1.74 | ACADM or ACADS | -
Beta Oxidation of Fatty Acid | 5 CoA + gamma-linolenoyl-CoA + 5 H2O + 5 NAD+ + 2 O2 -> 5 acetyl-CoA + 5 H+ + 2 H2O2 + 5 NADH + octanoyl-CoA | mitochondria | 4.2.1.74 | ACADM or ACADS | -
Beta Oxidation Fatty Acid | (8Z,11Z,14Z,17Z)-eicosatetraenoyl-CoA + CoA + FAD + H2O + NAD+ -> (6Z,9Z,12Z,15Z)-octadecatetraenoyl-CoA + acetyl-CoA + FADH2 + H+ + NADH | mitochondria | 4.2.1.74 | ACADM or ACADS | -
Beta Oxidation of Fatty Acid | (6Z,9Z,12Z,15Z)-octadecatetraenoyl-CoA + 5 CoA + FAD + 5 H2O + 5 NAD+ -> 5 acetyl-CoA + FADH2 + 5 H+ + 5 NADH + octanoyl-CoA | mitochondria | 4.2.1.74 | ACADM or ACADS | -
Fatty Acid Beta Oxidation (C18:4->C16:4), Mitochondrial | (6Z,9Z,12Z,15Z)-octadecatetraenoyl-CoA + CoA + FAD + H2O + NAD+ -> acetyl-CoA + FADH2 + H+ + NADH + 4,7,10,13-Hexadecatetraenoyl Coenzyme A | mitochondria | - | ACADVL and HADHA and HADHB | 20195903, 20490924, 17143551
Fatty Acid Beta Oxidation (C16:4->C16:5), Mitochondrial | FAD + 4,7,10,13-Hexadecatetraenoyl Coenzyme A -> FADH2 + 2,4,7,10,13-Hexadecapentaenoyl Coenzyme A | mitochondria | - | ACADVL | 17374501
Fatty Acid Beta Oxidation (C16:5->C16:4), Mitochondrial | H+ + NADPH + 2,4,7,10,13-Hexadecapentaenoyl Coenzyme A -> NADP+ + 3,7,10,13-Hexadecatetraenoyl Coenzyme A | mitochondria | - | DECR1 | 7818482

Subsystem: Fatty acid oxidation